One subsystem of Model Exported from COBRA Toolbox (emilpaulitz/PCM), a genome-scale metabolic model of an organism or community that the file does not name: 4 reactions and 2 genes.

1. chorismate hydroxymutase
   2 H+, proton + Chorismate -> Isochorismate  (chloroplast)
   Genes: ATTul_0_1G27580

2. chorismate hydroxymutase (reversible)
   Isochorismate -> 2 H+, proton + Chorismate  (chloroplast)
   Genes: ATTul_0_1G27580

3. chorismate hydroxymutase
   2 H+, proton + Chorismate -> Isochorismate  (chloroplast)
   Genes: ATTul_0_1G67220

4. chorismate hydroxymutase (reversible)
   Isochorismate -> 2 H+, proton + Chorismate  (chloroplast)
   Genes: ATTul_0_1G67220

Genes: ATTul_0_1G27580, ATTul_0_1G67220

Subsystem: MetaCyc:salicylate biosynthesis II